Path2Models BMID000000140717: Reactions with no subsystem (part 3 of 5)
Organism: Desulfotalea psychrophila (strain LSv54 / DSM 12343)
657 reactions and 436 genes.

- a polycistronic tRNA precursor <=> a tRNA precursor with a 5' extension and a short 3' extension + a polycistronic tRNA precursor in the intracellular. MNXR24313_i (EC 3.1.26.12), encoded by MetaCyc_GJW5_2662_MONOMER or MetaCyc_GJW5_3095_MONOMER.
- a polycistronic tRNA precursor <=> a polycistronic tRNA precursor + a tRNA precursor with a 5' extension and a long 3' trailer in the intracellular. MNXR24306_i (EC 3.1.26.12), encoded by MetaCyc_GJW5_2662_MONOMER or MetaCyc_GJW5_3095_MONOMER.
- DNA + 2,6-diamino-5-formamido-4-hydroxypyrimidine <=> a DNA containing ring-opened 7-methylguanine + H2O in the intracellular. MNXR36914_i (EC 3.2.2.23), encoded by MetaCyc_GJW5_940_MONOMER.
- H2O + 8-oxo-GTP <=> H(+) + diphosphate(3-) + 8-oxo-GMP in the intracellular. MNXR9934_i (EC 3.5.4.25, 3.6.1.-, 3.6.1.19, 3.6.1.55, 3.6.1.56), no gene assigned.
- diphosphate(3-) + (Z)-15-tetracosenoyl-CoA + AMP <=> CoA + ATP + nervonate in the intracellular. MNXR55353_i (EC 6.2.1.3), encoded by MetaCyc_GJW5_67_MONOMER or MetaCyc_GJW5_1381_MONOMER.
- pristanate + CoA + ATP <=> pristanoyl-CoA + diphosphate(3-) + AMP in the intracellular. RXN66-484, encoded by MetaCyc_GJW5_67_MONOMER or MetaCyc_GJW5_1381_MONOMER.
- phytenate: C20H37O2 + ATP + CoA <=> phytenoyl-CoA: C41H68N7O17P3S + AMP + diphosphate(3-) in the intracellular. RXN66-480, encoded by MetaCyc_GJW5_67_MONOMER or MetaCyc_GJW5_1381_MONOMER.
- diphosphate(3-) + AMP + octanoyl-CoA(4-) <=> CoA + ATP + octanoate in the intracellular. MNXR2041_i (EC 6.2.1.2, 6.2.1.3), encoded by MetaCyc_GJW5_67_MONOMER or MetaCyc_GJW5_1381_MONOMER.
- diphosphate(3-) + AMP + a straight chain 2,3,4-saturated fatty acyl CoA <=> CoA + ATP + a straight chain 2,3,4-saturated fatty acid in the intracellular. MNXR64149_i (EC 6.2.1.-), encoded by MetaCyc_GJW5_67_MONOMER or MetaCyc_GJW5_1381_MONOMER.
- diphosphate(3-) + AMP + eicosapentaenoyl-CoA <=> CoA + all-cis-5,8,11,14,17-icosapentaenoate + ATP in the intracellular. MNXR62726_i (EC 6.2.1.3), encoded by MetaCyc_GJW5_67_MONOMER or MetaCyc_GJW5_1381_MONOMER.
- 2 H(+) + 3-oxocholest-4-en-26-oate + CoA + ATP <=> diphosphate(3-) + AMP + 3-oxocholest-4-en-26-oyl-CoA in the intracellular. MNXR62670_i (EC 6.2.1.3), encoded by MetaCyc_GJW5_67_MONOMER or MetaCyc_GJW5_1381_MONOMER.
- diphosphate(3-) + AMP + α-linolenoyl-CoA <=> CoA + ATP + alpha-linolenate in the intracellular. MNXR55347_i (EC 6.2.1.3), encoded by MetaCyc_GJW5_67_MONOMER or MetaCyc_GJW5_1381_MONOMER.
- diphosphate(3-) + AMP + 3-[(3aS,4S,7aS)-7a-methyl-1,5-dioxo-octahydro-1H-inden-4-yl]propanoyl-CoA <=> CoA + ATP + 9,17-dioxo-1,2,3,4,10,19-hexanorandrostan-5-oate in the intracellular. MNXR22341_i (EC 6.2.1.3), encoded by MetaCyc_GJW5_67_MONOMER or MetaCyc_GJW5_1381_MONOMER.
- diphosphate(3-) + AMP + a 3-methyl-branched 2,3,4-saturated fatty acyl-CoA <=> CoA + ATP + a 3-methyl-branched 2,3,4-saturated fatty acid in the intracellular. MNXR64141_i (EC 6.2.1.-), encoded by MetaCyc_GJW5_67_MONOMER or MetaCyc_GJW5_1381_MONOMER.
- diphosphate(3-) + AMP + linoleoyl-CoA(4-) <=> CoA + linoleate + ATP in the intracellular. MNXR2015_i (EC 6.2.1.3), encoded by MetaCyc_GJW5_67_MONOMER or MetaCyc_GJW5_1381_MONOMER.
- a 2-methyl branched 2,3,4-saturated fatty acid: + CoA + ATP <=> a 2-methyl branched 2,3,4-saturated fatty acyl-CoA: + diphosphate(3-) + AMP in the intracellular. RXN66-483, encoded by MetaCyc_GJW5_67_MONOMER or MetaCyc_GJW5_1381_MONOMER.
- caprate + CoA + ATP <=> diphosphate(3-) + AMP + decanoyl-CoA in the intracellular. MNXR1994_i (EC 6.2.1.3), encoded by MetaCyc_GJW5_67_MONOMER or MetaCyc_GJW5_1381_MONOMER.
- diphosphate(3-) + AMP + a 2,3,4-saturated fatty acyl CoA <=> CoA + ATP + a 2,3,4-saturated fatty acid in the intracellular. MNXR61858_i (EC 6.2.1.3), encoded by MetaCyc_GJW5_67_MONOMER or MetaCyc_GJW5_1381_MONOMER.
- diphosphate(3-) + AMP + propanoyl-CoA <=> CoA + ATP + propionate in the intracellular. MNXR62077_i (EC 6.2.1.17), encoded by MetaCyc_GJW5_852_MONOMER.
- ATP + messenger RNA <=> diphosphate(3-) + messenger RNA in the intracellular. MNXR62071_i (EC 2.7.7.19), encoded by MetaCyc_GJW5_61_MONOMER or MetaCyc_GJW5_579_MONOMER or MetaCyc_GJW5_2993_MONOMER.
- diphosphate(3-) + RNA <=> RNA + ribonucleoside triphosphate in the intracellular. MNXR14612_i (EC 2.7.7.48, 2.7.7.6), encoded by MetaCyc_GJW5_1190_MONOMER.
- RNA + ribonucleoside diphosphate <=> RNA + phosphate in the intracellular. MNXR17217_i (EC 2.7.7.56, 2.7.7.8), encoded by MetaCyc_GJW5_1313_MONOMER or MetaCyc_GJW5_2689_MONOMER.
- RNA + H2O <=> a 3' phosphooligonucleotide + nucleoside 3'-phosphate in the intracellular. MNXR61660_i (EC 3.1.27.1, 3.1.27.5), encoded by MetaCyc_GJW5_2662_MONOMER.
- H2O + ribonucleoside triphosphate <=> 2 H(+) + ribonucleoside diphosphate + phosphate in the intracellular. NTP phosphohydrolase (EC 3.6.1.15, 3.6.4.13), encoded by MetaCyc_GJW5_721_MONOMER.
- H(+) + ATP + ribonucleoside diphosphate <=> ribonucleoside triphosphate + ADP in the intracellular. ATP:nucleoside-diphosphate phosphotransferase (EC 2.7.4.6), encoded by MetaCyc_GJW5_2012_MONOMER.
- thioredoxin + ribonucleoside triphosphate <=> thioredoxin disulfide + H2O + 2'-deoxyribonucleoside triphosphate in the intracellular. 2'-Deoxyribonucleoside triphosphate:oxydized-thioredoxin 2'-oxidoreductase (EC 1.17.4.2), encoded by MetaCyc_GJW5_64_MONOMER.
- thioredoxin + a protein-L-methionine-(R)-S-oxide <=> thioredoxin disulfide + H2O + L-methionine zwitterion in the intracellular. MNXR61474_i (EC 1.8.4.12), encoded by MetaCyc_GJW5_318_MONOMER.
- H2O + a protein with N-terminal methionine <=> L-methionine zwitterion + a peptide in the intracellular. MNXR61744_i (EC 3.4.11.18), encoded by MetaCyc_GJW5_1184_MONOMER.
- H(+) + biotin + 2 5'-deoxyadenosine + 2 L-methionine zwitterion + an unsulfurated sulfur acceptor <=> dethiobiotin(1-) + 2 S-adenosyl-L-methionine + S-sulfanyl-[acceptor] in the intracellular. MNXR49040_i (EC 2.8.1.6), encoded by MetaCyc_GJW5_2630_MONOMER or MetaCyc_GJW5_480_MONOMER or MetaCyc_GJW5_2443_MONOMER.
- an L-cysteine desulfurase + S-sulfanyl-[acceptor] <=> an [L-cysteine desulfurase]-S-sulfanyl-L-cysteine + a sulfur acceptor in the intracellular. MNXR49618_i, encoded by MetaCyc_GJW5_2295_MONOMER.
- L-cysteine zwitterion + an L-cysteine desulfurase <=> L-alanine zwitterion + an [L-cysteine desulfurase]-S-sulfanyl-L-cysteine in the intracellular. MNXR24160_i (EC 2.8.1.7), encoded by MetaCyc_GJW5_2295_MONOMER.
- AMP + an L-cysteine desulfurase + a thiocarboxy-adenylated-[ThiS-Protein] <=> an [L-cysteine desulfurase]-S-sulfanyl-L-cysteine + a carboxy-adenylated-[ThiS sulfur-carrier protein] in the intracellular. MNXR22265_i, no gene assigned.
- a carboxy-adenylated small subunit of molybdopterin synthase + an [L-cysteine desulfurase]-S-sulfanyl-L-cysteine <=> a thiocarboxylated small subunit of molybdopterin synthase + AMP + an L-cysteine desulfurase in the intracellular. MNXR22178_i (EC 2.8.1.11), no gene assigned.
- 2 a small subunit of molybdopterin synthase + molybdopterin(3-) <=> 2 a thiocarboxylated small subunit of molybdopterin synthase + precursor Z + H2O in the intracellular. MNXR63500_i (EC 2.8.1.12), no gene assigned.
- diphosphate(3-) + precursor Z <=> GTP in the intracellular. MNXR9544_i (EC 4.1.99.18), encoded by MetaCyc_GJW5_1534_MONOMER or MetaCyc_GJW5_2238_MONOMER or MetaCyc_GJW5_3076_MONOMER.
- a ThiI sulfur-carrier protein + AMP + a thiocarboxy-adenylated-[ThiS-Protein] <=> a [ThiI sulfur-carrier protein]-S-sulfanylcysteine + a carboxy-adenylated-[ThiS sulfur-carrier protein] in the intracellular. MNXR24016_i, no gene assigned.
- L-cysteine zwitterion + a [ThiI sulfur-carrier protein]-L-cysteine <=> a [ThiI sulfur-carrier protein]-S-sulfanylcysteine + L-alanine zwitterion in the intracellular. MNXR49832_i (EC 2.8.1.7), encoded by MetaCyc_GJW5_2295_MONOMER.
- H(+) + L-cysteine zwitterion + a sulfur acceptor <=> L-alanine zwitterion + S-sulfanyl-[acceptor] in the intracellular. MNXR62633_i (EC 2.8.1.7), encoded by MetaCyc_GJW5_2295_MONOMER.
- H(+) + a pimelyl-[acp] + L-alanine zwitterion <=> 8-amino-7-oxononanoic acid zwitterion + CO(2) + holo-[acyl-carrier protein] in the intracellular. MNXR37414_i (EC 2.3.1.47), encoded by MetaCyc_GJW5_2628_MONOMER.
- H2O + a palmitoyl-[acp] <=> H(+) + palmitate + holo-[acyl-carrier protein] in the intracellular. MNXR37887_i (EC 3.1.2.14), no gene assigned.
- H2O + a stearoyl-[acp] <=> H(+) + stearate + holo-[acyl-carrier protein] in the intracellular. MNXR63775_i (EC 3.1.2.14), no gene assigned.
- H(+) + cis-vaccenate + holo-[acyl-carrier protein] <=> a cis-vaccenoyl-[acp] + H2O in the intracellular. MNXR37890_i (EC 3.1.2.14), no gene assigned.
- H(+) + a cis-vaccen-2-enoyl-[acp] + NADPH <=> a cis-vaccenoyl-[acp] + NADP(+) in the intracellular. MNXR23894_i, no gene assigned.
- H(+) + 3alpha,12alpha-dihydroxy-7-oxo-5beta-cholanate + NADPH <=> 7-epicholate + NADP(+) in the intracellular. MNXR9994_i (EC 1.1.1.201), no gene assigned.
- H(+) + 3alpha,7alpha-dihydroxy-12-oxo-5beta-cholanate + NADPH <=> 3alpha,7alpha,12beta-trihydroxy-5beta-cholanate + NADP(+) in the intracellular. 12beta-hydroxysteroid:NADP+ 12-oxidoreductase (EC 1.1.1.238), no gene assigned.
- H(+) + NADPH + a trans-Δ2-decenoyl-[acp] <=> NADP(+) + a decanoyl-[acp] in the intracellular. MNXR23872_i (EC 1.3.1.39), encoded by MetaCyc_GJW5_950_MONOMER or MetaCyc_GJW5_1058_MONOMER.
- H(+) + NADH(2-) + a trans-Δ2-decenoyl-[acp] <=> a decanoyl-[acp] + NAD(+) in the intracellular. MNXR23951_i (EC 1.3.1.9), no gene assigned.
- CO(2) + a 3-oxo-dodecanoyl-[acp] + holo-[acyl-carrier protein] <=> a decanoyl-[acp] + a malonyl-[acp] in the intracellular. MNXR37883_i (EC 2.3.1.41), encoded by MetaCyc_GJW5_768_MONOMER or MetaCyc_GJW5_1877_MONOMER.
- H(+) + a decanoyl-[acp] + malonyl-CoA <=> CoA + CO(2) + a 3-oxo-dodecanoyl-[acp] in the intracellular. MNXR63795_i (EC 2.3.1.41), encoded by MetaCyc_GJW5_561_MONOMER or MetaCyc_GJW5_768_MONOMER or MetaCyc_GJW5_1241_MONOMER or MetaCyc_GJW5_1877_MONOMER.
- H(+) + NADPH + a 3-oxo-dodecanoyl-[acp] <=> a (R)-3-hydroxydodecanoyl-[acp] + NADP(+) in the intracellular. MNXR23874_i (EC 1.1.1.100), encoded by MetaCyc_GJW5_1907_MONOMER or MetaCyc_GJW5_2474_MONOMER or MetaCyc_GJW5_2562_MONOMER or MetaCyc_GJW5_2873_MONOMER.
- H2O + a trans dodec-2-enoyl-[acp] <=> a (R)-3-hydroxydodecanoyl-[acp] in the intracellular. MNXR23875_i (EC 4.2.1.59), no gene assigned.
- H(+) + NADPH + a crotonyl-[acp] <=> NADP(+) + a butyryl-[acp] in the intracellular. MNXR23862_i (EC 1.3.1.39), encoded by MetaCyc_GJW5_950_MONOMER or MetaCyc_GJW5_1058_MONOMER or MetaCyc_GJW5_561_MONOMER or MetaCyc_GJW5_1241_MONOMER.
- H(+) + NADH(2-) + a crotonyl-[acp] <=> a butyryl-[acp] + NAD(+) in the intracellular. MNXR23948_i (EC 1.3.1.9), no gene assigned.
- H(+) + a butyryl-[acp] + malonyl-CoA <=> CoA + CO(2) + a 3-oxo-hexanoyl-[acp] in the intracellular. MNXR63792_i (EC 2.3.1.41), encoded by MetaCyc_GJW5_561_MONOMER or MetaCyc_GJW5_768_MONOMER or MetaCyc_GJW5_1241_MONOMER or MetaCyc_GJW5_1877_MONOMER.
- CO(2) + a 3-oxo-hexanoyl-[acp] + holo-[acyl-carrier protein] <=> a butyryl-[acp] + a malonyl-[acp] in the intracellular. MNXR37880_i (EC 2.3.1.41), encoded by MetaCyc_GJW5_768_MONOMER or MetaCyc_GJW5_1877_MONOMER.
- a 3-oxo-petroslinoyl-[acp] + CO(2) + holo-[acyl-carrier protein] <=> a Δ4-hexadecenoyl-[acp] + a malonyl-[acp] in the intracellular. MNXR37790_i, no gene assigned.
- a cis-delta19-C38:1-[acp] + a malonyl-[acp] <=> a cis-delta21-3-oxo-C40:1-[acp] + CO(2) + holo-[acyl-carrier protein] in the intracellular. MNXR64018_i (EC 2.3.1.41), encoded by MetaCyc_GJW5_768_MONOMER or MetaCyc_GJW5_1877_MONOMER.
- H(+) + a cis-delta21-3-oxo-C40:1-[acp] + NADPH <=> a cis-delta21-3-hydroxyC40:1-[acp] + NADP(+) in the intracellular. MNXR64043_i (EC 1.1.1.100), encoded by MetaCyc_GJW5_1907_MONOMER or MetaCyc_GJW5_2474_MONOMER or MetaCyc_GJW5_2562_MONOMER or MetaCyc_GJW5_2873_MONOMER.
- H(+) + NADPH + a 3-oxo-octanoyl-[acp] <=> a (R)-3-hydroxyoctanoyl-[acp] + NADP(+) in the intracellular. MNXR23868_i (EC 1.1.1.100), encoded by MetaCyc_GJW5_1907_MONOMER or MetaCyc_GJW5_2474_MONOMER or MetaCyc_GJW5_2562_MONOMER or MetaCyc_GJW5_2873_MONOMER.
- H2O + a trans oct-2-enoyl-[acp] <=> a (R)-3-hydroxyoctanoyl-[acp] in the intracellular. MNXR20007_i (EC 4.2.1.59), no gene assigned.
- H(+) + NADPH + a 3-oxo-decanoyl-[acp] <=> NADP(+) + an (R)-3-hydroxydecanoyl-[acp] in the intracellular. MNXR23871_i (EC 1.1.1.100), encoded by MetaCyc_GJW5_1907_MONOMER or MetaCyc_GJW5_2474_MONOMER or MetaCyc_GJW5_2562_MONOMER or MetaCyc_GJW5_2873_MONOMER.
- H2O + a trans-Δ2-decenoyl-[acp] <=> an (R)-3-hydroxydecanoyl-[acp] in the intracellular. MNXR20342_i (EC 4.2.1.59), encoded by MetaCyc_GJW5_561_MONOMER or MetaCyc_GJW5_1241_MONOMER.
- H(+) + 3-hydroxypropanal + NADPH <=> propane-1,3-diol + NADP(+) in the intracellular. MNXR24314_i (EC 1.1.1.-), encoded by MetaCyc_GJW5_548_MONOMER or MetaCyc_GJW5_552_MONOMER.
- H(+) + mercury(0) + NADP(+) <=> Hg(2+) + NADPH in the intracellular. Hg:NADP+ oxidoreductase (EC 1.16.1.1), encoded by MetaCyc_GJW5_509_MONOMER.
- H(+) + 6,7-dihydropteridine + NADPH <=> 5,6,7,8-tetrahydropteridine + NADP(+) in the intracellular. 5,6,7,8-tetrahydropteridine:NADP+ oxidoreductase (EC 1.5.1.34), encoded by MetaCyc_GJW5_744_MONOMER.
- (4S)-4-hydroxy-2,3,4,5-tetrahydro-(2S)-dipicolinate + NADPH + H(+) <=> (S)-2,3,4,5-tetrahydrodipicolinate(2-) + NADP(+) + H2O in the intracellular. RXN-14014, encoded by MetaCyc_GJW5_436_MONOMER.
- H(+) + a cis,cis-delta11,23-3-oxo-C42:2-[acp] + NADPH <=> a cis,cis-delta11,23-3-hydroxyC42:2-[acp] + NADP(+) in the intracellular. MNXR64075_i (EC 1.1.1.100), encoded by MetaCyc_GJW5_1907_MONOMER or MetaCyc_GJW5_2474_MONOMER or MetaCyc_GJW5_2562_MONOMER or MetaCyc_GJW5_2873_MONOMER.
- H(+) + (S)-2-hydroxy-2-ethyl-3-oxobutanoate + NADPH <=> (2R,3R)-2,3-dihydroxy-3-methylpentanoate + NADP(+) in the intracellular. MNXR3146_i (EC 1.1.1.86), encoded by MetaCyc_GJW5_743_MONOMER.
- H(+) + a cis,cis-delta5,17-3-oxo-C36:2-[acp] + NADPH <=> a cis,cis-delta5,17-3-hydroxyC36:2[acp] + NADP(+) in the intracellular. MNXR64058_i (EC 1.1.1.100), encoded by MetaCyc_GJW5_1907_MONOMER or MetaCyc_GJW5_2474_MONOMER or MetaCyc_GJW5_2562_MONOMER or MetaCyc_GJW5_2873_MONOMER.
- H(+) + a cis,cis-delta17,35-3-oxo-C54:2-[acp] + NADPH <=> a cis,cis-delta17,35-3-hydroxyC54:2-[acp] + NADP(+) in the intracellular. MNXR64025_i (EC 1.1.1.100), encoded by MetaCyc_GJW5_1907_MONOMER or MetaCyc_GJW5_2474_MONOMER or MetaCyc_GJW5_2562_MONOMER or MetaCyc_GJW5_2873_MONOMER.
- H(+) + a cis,cis-delta9,21-3-oxo-C40:2-[acp] + NADPH <=> a cis,cis-delta9,21-3-hydroxyC40:2-[acp] + NADP(+) in the intracellular. MNXR64037_i (EC 1.1.1.100), encoded by MetaCyc_GJW5_1907_MONOMER or MetaCyc_GJW5_2474_MONOMER or MetaCyc_GJW5_2562_MONOMER or MetaCyc_GJW5_2873_MONOMER.
- NADPH + a 3-oxo-behenoyl-[acp] <=> NADP(+) + a (R)-3-hydroxybehenoyl-[acp] in the intracellular. MNXR24442_i (EC 1.1.1.100), encoded by MetaCyc_GJW5_1907_MONOMER or MetaCyc_GJW5_2474_MONOMER or MetaCyc_GJW5_2562_MONOMER or MetaCyc_GJW5_2873_MONOMER.
- H2O + a trans-docos-2-enoyl-[acp] <=> a (R)-3-hydroxybehenoyl-[acp] in the intracellular. MNXR24505_i (EC 4.2.1.-), no gene assigned.
- H(+) + a cis,cis-delta13,31-3-oxo-C50:2-[acp] + NADPH <=> a cis,cis-delta13,31-3-hydroxy C50:2-[acp] + NADP(+) in the intracellular. MNXR64011_i (EC 1.1.1.100), encoded by MetaCyc_GJW5_1907_MONOMER or MetaCyc_GJW5_2474_MONOMER or MetaCyc_GJW5_2562_MONOMER or MetaCyc_GJW5_2873_MONOMER.
- H(+) + a cis-delta7-3-oxo-C26:1-[acp] + NADPH <=> a cis-delta7-3-hydroxyC26:1-[acp] + NADP(+) in the intracellular. MNXR64052_i (EC 1.1.1.100), encoded by MetaCyc_GJW5_1907_MONOMER or MetaCyc_GJW5_2474_MONOMER or MetaCyc_GJW5_2562_MONOMER or MetaCyc_GJW5_2873_MONOMER.
- H(+) + a cis,cis-delta9,27-3-oxo-C46:2-[acp] + NADPH <=> a cis,cis-delta9,27-3-hydroxyC46:2-[acp] + NADP(+) in the intracellular. MNXR64073_i (EC 1.1.1.100), encoded by MetaCyc_GJW5_1907_MONOMER or MetaCyc_GJW5_2474_MONOMER or MetaCyc_GJW5_2562_MONOMER or MetaCyc_GJW5_2873_MONOMER.
- H(+) + a cis,cis-delta15,27-3-oxo-C46:2-[acp] + NADPH <=> a cis,cis-delta15,27-3-hydroxyC46:2-[acp] + NADP(+) in the intracellular. MNXR64065_i (EC 1.1.1.100), encoded by MetaCyc_GJW5_1907_MONOMER or MetaCyc_GJW5_2474_MONOMER or MetaCyc_GJW5_2562_MONOMER or MetaCyc_GJW5_2873_MONOMER.
- H(+) + a cis,cis-delta19,37-3-oxo-C56:2-[acp] + NADPH <=> a cis,cis-delta19,37-3-hydroxy-C56:2-[acp] + NADP(+) in the intracellular. MNXR64059_i (EC 1.1.1.100), encoded by MetaCyc_GJW5_1907_MONOMER or MetaCyc_GJW5_2474_MONOMER or MetaCyc_GJW5_2562_MONOMER or MetaCyc_GJW5_2873_MONOMER.
- H(+) + a cis-delta15-3-oxo-C34:1-[acp] + NADPH <=> a cis-delta15-3-hydroxyC34:1-[acp] + NADP(+) in the intracellular. MNXR64051_i (EC 1.1.1.100), encoded by MetaCyc_GJW5_1907_MONOMER or MetaCyc_GJW5_2474_MONOMER or MetaCyc_GJW5_2562_MONOMER or MetaCyc_GJW5_2873_MONOMER.
- H(+) + a cis-delta13-3-oxo-C32:1-[acp] + NADPH <=> a cis-delta13-3-hydroxyC32:1-[acp] + NADP(+) in the intracellular. MNXR64039_i (EC 1.1.1.100), encoded by MetaCyc_GJW5_1907_MONOMER or MetaCyc_GJW5_2474_MONOMER or MetaCyc_GJW5_2562_MONOMER or MetaCyc_GJW5_2873_MONOMER.
- H(+) + a 3-oxo-petroslinoyl-[acp] + NADPH <=> a (R)-3-hydroxypetroselinoyl-[acp] + NADP(+) in the intracellular. MNXR23888_i (EC 1.1.1.100), encoded by MetaCyc_GJW5_1907_MONOMER or MetaCyc_GJW5_2474_MONOMER or MetaCyc_GJW5_2562_MONOMER or MetaCyc_GJW5_2873_MONOMER.
- a petrosel-2-enoyl-[acp] + H2O <=> a (R)-3-hydroxypetroselinoyl-[acp] in the intracellular. MNXR23889_i (EC 4.2.1.-), no gene assigned.
- H(+) + a 3-oxo-glutaryl-[acp] methyl ester + NADPH <=> a 3R-hydroxyglutaryl-[acp] methyl ester + NADP(+) in the intracellular. MNXR21506_i (EC 1.1.1.100), encoded by MetaCyc_GJW5_1907_MONOMER or MetaCyc_GJW5_2474_MONOMER or MetaCyc_GJW5_2562_MONOMER or MetaCyc_GJW5_2873_MONOMER.
- a 3R-hydroxyglutaryl-[acp] methyl ester <=> an enoylglutaryl-[acp] methyl ester + H2O in the intracellular. MNXR21507_i (EC 4.2.1.59), no gene assigned.
- H(+) + an enoylglutaryl-[acp] methyl ester + NADPH <=> a glutaryl-[acp] methyl ester + NADP(+) in the intracellular. MNXR21508_i (EC 1.3.1.10), encoded by MetaCyc_GJW5_950_MONOMER or MetaCyc_GJW5_1058_MONOMER.
- a 3-oxo-pimelyl-[acp] methyl ester + CO(2) + holo-[acyl-carrier protein] <=> a glutaryl-[acp] methyl ester + a malonyl-[acp] in the intracellular. MNXR37413_i (EC 2.3.1.41), encoded by MetaCyc_GJW5_768_MONOMER or MetaCyc_GJW5_1877_MONOMER.
- CoA + CO(2) + a 3-oxo-behenoyl-[acp] <=> icosanoyl-CoA(4-) + a malonyl-[acp] in the intracellular. MNXR24531_i (EC 2.3.1.41), encoded by MetaCyc_GJW5_1900_MONOMER or MetaCyc_GJW5_1909_MONOMER or MetaCyc_GJW5_1919_MONOMER or MetaCyc_GJW5_2470_MONOMER or MetaCyc_GJW5_2871_MONOMER or MetaCyc_GJW5_2876_MONOMER or MetaCyc_GJW5_768_MONOMER or MetaCyc_GJW5_1877_MONOMER.
- a 3-oxo-glutaryl-[acp] methyl ester + CoA + CO(2) <=> a malonyl-[acp] + malonyl-CoA methyl ester in the intracellular. MNXR62388_i (EC 2.3.1.180), no gene assigned.
- a palmitoyl-[acp] + a malonyl-[acp] <=> a 3-oxo-stearoyl-[acp] + CO(2) + holo-[acyl-carrier protein] in the intracellular. RXN3O-1803, encoded by MetaCyc_GJW5_561_MONOMER or MetaCyc_GJW5_768_MONOMER or MetaCyc_GJW5_1241_MONOMER or MetaCyc_GJW5_1877_MONOMER.
- H(+) + a palmitoyl-[acp] + malonyl-CoA <=> a 3-oxo-stearoyl-[acp] + CoA + CO(2) in the intracellular. MNXR63788_i (EC 2.3.1.41), encoded by MetaCyc_GJW5_768_MONOMER or MetaCyc_GJW5_1877_MONOMER.
- CO(2) + phosphoenolpyruvate + IDP <=> ITP(3-) + oxaloacetate in the intracellular. MNXR62608_i (EC 4.1.1.32), encoded by MetaCyc_GJW5_1126_MONOMER.
- a quinone + (S)-malate <=> a quinol + oxaloacetate in the intracellular. MNXR37177_i (EC 1.1.5.4), encoded by MetaCyc_GJW5_2269_MONOMER.
- oxaloacetate + phosphate <=> bicarbonate + phosphoenolpyruvate in the intracellular. MNXR6776_i (EC 4.1.1.31), no gene assigned.
- H(+) + NADH(2-) + bicarbonate + propanoyl-CoA <=> CoA + H2O + NAD(+) + (S)-methylmalonate semialdehyde in the intracellular. MNXR62331_i (EC 1.2.1.27), no gene assigned.
- (R)-methylmalonate-semialdehyde <=> (S)-methylmalonate semialdehyde in the intracellular. RXN-14056, no gene assigned.
- H(+) + NADH(2-) + a trans-octadec-2-enoyl-[acp] <=> a stearoyl-[acp] + NAD(+) in the intracellular. MNXR23934_i (EC 1.3.1.9), no gene assigned.
- H(+) + NADH(2-) + a trans oct-2-enoyl-[acp] <=> an octanoyl-[acp] + NAD(+) in the intracellular. MNXR23950_i (EC 1.3.1.9), no gene assigned.
- H(+) + an octanoyl-[acp] + malonyl-CoA <=> CoA + CO(2) + a 3-oxo-decanoyl-[acp] in the intracellular. MNXR63794_i (EC 2.3.1.41), encoded by MetaCyc_GJW5_561_MONOMER or MetaCyc_GJW5_768_MONOMER or MetaCyc_GJW5_1241_MONOMER or MetaCyc_GJW5_1877_MONOMER.
- 2 H(+) + 2-Methyl-4-amino-5-hydroxymethylpyrimidine diphosphate + (R,Z)- 2-(2-carboxy-4-methylthiazol-5(2H)-ylidene)ethyl phosphate <=> diphosphate(3-) + CO(2) + thiamine(1+) monophosphate(2-) in the intracellular. MNXR62641_i (EC 2.5.1.3), encoded by MetaCyc_GJW5_1122_MONOMER.
- 2 H(+) + 2-Methyl-4-amino-5-hydroxymethylpyrimidine diphosphate + 2-(2-carboxy-4-methylthiazol-5-yl)ethyl phosphate <=> diphosphate(3-) + CO(2) + thiamine(1+) monophosphate(2-) in the intracellular. MNXR62640_i (EC 2.5.1.3), encoded by MetaCyc_GJW5_1122_MONOMER.
- 2 H(+) + L-2-amino-3-oxobutanoate <=> ammonioacetone + CO(2) in the intracellular. R03758 (EC 1.1.1.103), no gene assigned.
- H(+) + pyruvate + a [pyruvate dehydrogenase E2 protein] N6-lipoyl-L-lysine <=> CO(2) + a [pyruvate dehydrogenase E2 protein] N6-S-acetyldihydrolipoyl-L-lysine in the intracellular. MNXR24112_i (EC 1.2.4.1), encoded by MetaCyc_GJW5_3243_MONOMER or MetaCyc_GJW5_3244_MONOMER or MetaCyc_GJW5_2160_MONOMER or MetaCyc_GJW5_2161_MONOMER.
- Thiamine diphosphate + a [pyruvate dehydrogenase E2 protein] N6-S-acetyldihydrolipoyl-L-lysine <=> a [pyruvate dehydrogenase E2 protein] N6-lipoyl-L-lysine + 2-Hydroxyethyl-ThPP in the intracellular. MNXR62612_i, encoded by MetaCyc_GJW5_3243_MONOMER or MetaCyc_GJW5_3244_MONOMER or MetaCyc_GJW5_2160_MONOMER or MetaCyc_GJW5_2161_MONOMER.
- pyruvate + 2-Hydroxyethyl-ThPP <=> H(+) + 2-acetyllactate + Thiamine diphosphate in the intracellular. 2-Acetolactate pyruvate-lyase (carboxylating) (EC 2.2.1.6), encoded by DP2769 or DP2770.
- H(+) + AMP + Thiamine diphosphate <=> ATP + thiamine(1+) in the intracellular. MNXR57101_i (EC 2.7.6.2), no gene assigned.
- H2O + thiamine(1+) monophosphate(2-) <=> thiamine(1+) + phosphate in the intracellular. MNXR5047_i (EC 3.1.3.2), encoded by MetaCyc_GJW5_2422_MONOMER or MetaCyc_GJW5_2432_MONOMER.
- (S)-3-methyl-2-oxovalerate + an [apo BCAA dehydrogenase E2 protein] N6-lipoyl-L-lysine <=> [lipoamide acyltransferase] N6-S-[2-methylbutanoyl]dihydrolipoyl-L-lysine + CO(2) in the intracellular. MNXR20554_i (EC 1.2.4.4), encoded by MetaCyc_GJW5_3245_MONOMER or MetaCyc_GJW5_2159_MONOMER.
- glycine + a [glycine-cleavage complex H protein] N6-lipoyl-L-lysine <=> a [glycine-cleavage complex H protein] N6-aminomethyldihydrolipoyl-L-lysine + CO(2) in the intracellular. MNXR20389_i (EC 1.4.4.2), encoded by MetaCyc_GJW5_2237_MONOMER or MetaCyc_GJW5_2342_MONOMER or MetaCyc_GJW5_301_MONOMER or MetaCyc_GJW5_302_MONOMER.
- H(+) + a 2(R)-hydroperoxy fatty acid <=> CO(2) + H2O + fatty aldehyde in the intracellular. MNXR63219_i, no gene assigned.
- precorrin-6B + S-adenosyl-L-methionine <=> precorrin-7: C44H52N4O14 + S-adenosyl-L-homocysteine + CO(2) + 3 H(+) in the intracellular. RXN-13824, encoded by MetaCyc_GJW5_224_MONOMER.
- H(+) + S-adenosyl-L-homocysteine + menaquinol-6 <=> S-adenosyl-L-methionine + demethylmenaquinol-6 in the intracellular. MNXR23710_i (EC 2.1.1.163), encoded by MetaCyc_GJW5_1380_MONOMER.
- H(+) + 2-O-methyluridine2552 in 23S rRNA + S-adenosyl-L-homocysteine <=> uridine2552 in 23S rRNA + S-adenosyl-L-methionine in the intracellular. MNXR62487_i (EC 2.1.1.166), encoded by MetaCyc_GJW5_2992_MONOMER.
- H(+) + S-adenosyl-L-homocysteine + N1-methylguanine9 in tRNA <=> guanine9 in tRNA + S-adenosyl-L-methionine in the intracellular. MNXR57541_i (EC 2.1.1.221), encoded by MetaCyc_GJW5_2886_MONOMER.
- H(+) + S-adenosyl-L-homocysteine + N1-methylguanine37 in tRNA <=> guanine37 in tRNA + S-adenosyl-L-methionine in the intracellular. MNXR57540_i (EC 2.1.1.228), encoded by MetaCyc_GJW5_2886_MONOMER.
- H(+) + S-adenosyl-L-homocysteine + a phospholipid cyclopropane fatty acid <=> a phospholipid olefinic fatty acid + S-adenosyl-L-methionine in the intracellular. S-Adenosyl-L-methionine:unsaturated-phospholipid methyltransferase (cyclizing) (EC 2.1.1.79), encoded by MetaCyc_GJW5_2216_MONOMER.
- H(+) + S-adenosyl-L-homocysteine + a protein L-β-isoaspartate α-methyl ester <=> S-adenosyl-L-methionine + a [protein]-L-β-isoaspartate in the intracellular. MNXR19361_i (EC 2.1.1.77), encoded by MetaCyc_GJW5_278_MONOMER.
- H(+) + S-adenosyl-L-homocysteine + dTDP-3-N,N-dimethylamino-4-oxo-2,3,6-trideoxy-α-D-glucose <=> S-adenosyl-L-methionine + dTDP-3-N-methylamino-4-oxo-2,3,6-trideoxy-α-D-glucose in the intracellular. MNXR63145_i (EC 2.1.1.-), no gene assigned.
- H(+) + S-adenosyl-L-homocysteine + dTDP-3-N-methylamino-4-oxo-2,3,6-trideoxy-α-D-glucose <=> S-adenosyl-L-methionine + dTDP-3-amino-4-oxo-2,3,6-trideoxy-α-D-glucose in the intracellular. MNXR63144_i (EC 2.1.1.-), no gene assigned.
- 2 H(+) + 2 S-adenosyl-L-homocysteine + dTDP-3-N,N-dimethylamino-4-oxo-2,3,6-trideoxy-α-D-glucose <=> 2 S-adenosyl-L-methionine + dTDP-3-amino-4-oxo-2,3,6-trideoxy-α-D-glucose in the intracellular. MNXR63153_i (EC 2.1.1.-), no gene assigned.
- H(+) + DNA-6-Methyl-Amino-Purines + S-adenosyl-L-homocysteine <=> DNA-Adenines + S-adenosyl-L-methionine in the intracellular. R02961 (EC 2.1.1.72), encoded by MetaCyc_GJW5_2099_MONOMER.
- H(+) + S-adenosyl-L-homocysteine + a DNA-N4-methylcytosine <=> DNA-Cytosines + S-adenosyl-L-methionine in the intracellular. MNXR61481_i (EC 2.1.1.113), encoded by MetaCyc_GJW5_2099_MONOMER.
- H(+) + S-adenosyl-L-methionine + cobalt-precorrin-3 <=> S-adenosyl-L-homocysteine + cobalt-precorrin-4 in the intracellular. MNXR37816_i (EC 2.1.1.131), encoded by MetaCyc_GJW5_227_MONOMER.
- S-adenosyl-L-homocysteine + cobalt-precorrin-5A <=> S-adenosyl-L-methionine + cobalt-precorrin-4 in the intracellular. MNXR37817_i (EC 2.1.1.133), encoded by MetaCyc_GJW5_225_MONOMER.
- 2 H(+) + precorrin-4(8-) + S-adenosyl-L-homocysteine <=> S-adenosyl-L-methionine + precorrin-3B in the intracellular. MNXR36765_i (EC 2.1.1.131), encoded by MetaCyc_GJW5_227_MONOMER.
- H2O + NAD(+) + precorrin-3B <=> H(+) + NADH(2-) + precorrin-3A(7-) + dioxygen in the intracellular. MNXR37261_i (EC 1.14.13.83), no gene assigned.
- H(+) + NADH(2-) + a trans hexadecenoyl-[acp] <=> a palmitoyl-[acp] + NAD(+) in the intracellular. MNXR23954_i (EC 1.3.1.9), no gene assigned.
- H(+) + NADH(2-) + a trans-2-enoyl-[acyl-carrier protein] <=> a 2,3,4-saturated fatty acyl-[acp] + NAD(+) in the intracellular. MNXR20330_i (EC 1.3.1.9), no gene assigned.
- CO(2) + a 3-oxoacyl-[acp] + holo-[acyl-carrier protein] <=> a 2,3,4-saturated fatty acyl-[acp] + a malonyl-[acp] in the intracellular. MNXR36837_i (EC 2.3.1.41), encoded by MetaCyc_GJW5_1900_MONOMER or MetaCyc_GJW5_1909_MONOMER or MetaCyc_GJW5_1919_MONOMER or MetaCyc_GJW5_2470_MONOMER or MetaCyc_GJW5_2871_MONOMER or MetaCyc_GJW5_2876_MONOMER or MetaCyc_GJW5_561_MONOMER or MetaCyc_GJW5_768_MONOMER or MetaCyc_GJW5_1241_MONOMER or MetaCyc_GJW5_1877_MONOMER.
- a 3-oxo-cis-Δ9-hexadecenoyl-[acp] + CO(2) + holo-[acyl-carrier protein] <=> a cis-Δ7-tetradecenoyl-[acp] + a malonyl-[acp] in the intracellular. MNXR37316_i (EC 2.3.1.41), encoded by MetaCyc_GJW5_768_MONOMER or MetaCyc_GJW5_1877_MONOMER.